GCA_000018045.1 (dienerlab/2026_strain_course): gondoate biosynthesis (anaerobic)
Organism: an organism or community that the file does not name
75 reactions and 12 genes.

1. Dodecanoyl-[acyl-carrier protein]:malonyl-CoA C-acyltransferase(decarboxylating, oxoacyl- and enoyl-reducing), EC 1.3.1.9
   H+ + NADH + (2E)-Dodecenoyl-[acp] => NAD + Dodecanoyl-ACP  (cytosol)
   Genes: CP000822_1_1146 or CP000822_1_2785 or CP000822_1_983

2. dodecanoyl-[acyl-carrier-protein]:malonyl-[acyl-carrier-protein] C-acyltransferase (decarboxylating), EC 2.3.1.179, 2.3.1.41
   H+ + Dodecanoyl-ACP + Malonyl-acyl-carrierprotein- => CO2 + 3-oxotetradecanoyl-acp + ACP  (cytosol)
   Genes: CP000822_1_1628 or CP000822_1_1632 or CP000822_1_2785 or CP000822_1_380 or CP000822_1_4089 or CP000822_1_720 or CP000822_1_983

3. (3R)-3-Hydroxytetradecanoyl-[acyl-carrier-protein]:NADP+ oxidoreductase, EC 1.1.1.100
   NADP + HMA <=> H+ + NADPH + 3-oxotetradecanoyl-acp  (cytosol)
   Genes: CP000822_1_1630 or CP000822_1_2785 or CP000822_1_4088 or CP000822_1_983

4. (3R)-3-Hydroxybutanoyl-[acyl-carrier-protein] hydro-lyase, EC 4.2.1.59
   (R)-3-Hydroxybutanoyl-[acyl-carrier protein] => H2O + But-2-enoyl-[acyl-carrier protein]  (cytosol)
   Genes: CP000822_1_1751 or CP000822_1_2647

5. Butyryl-[acyl-carrier protein]:malonyl-CoA C-acyltransferase(decarboxylating, oxoacyl- and enoyl-reducing), EC 1.3.1.9
   H+ + NADH + But-2-enoyl-[acyl-carrier protein] => NAD + Butyryl-ACP  (cytosol)
   Genes: CP000822_1_1146 or CP000822_1_2785 or CP000822_1_983

6. butyryl-[acyl-carrier protein]:malonyl-[acyl-carrier-protein] C-acyltransferase (decarboxylating), EC 2.3.1.179, 2.3.1.41
   H+ + Butyryl-ACP + Malonyl-acyl-carrierprotein- => CO2 + 3-Oxohexanoyl-[acp] + ACP  (cytosol)
   Genes: CP000822_1_1628 or CP000822_1_1632 or CP000822_1_2785 or CP000822_1_380 or CP000822_1_4089 or CP000822_1_720 or CP000822_1_983

7. (3R)-3-Hydroxyhexanoyl-[acyl-carrier-protein]:NADP+ oxidoreductase, EC 1.1.1.100
   NADP + D-3-Hydroxyhexanoyl-[acp] <=> H+ + NADPH + 3-Oxohexanoyl-[acp]  (cytosol)
   Genes: CP000822_1_1630 or CP000822_1_2785 or CP000822_1_4088 or CP000822_1_983

8. 3-hydroxyacyl-[acyl-carrier-protein] dehydratase (n-C4:0), EC 4.2.1.59
   (R)-3-Hydroxyacyl-[acyl-carrier protein] <=> H2O + But-2-enoyl-[acyl-carrier protein]  (cytosol)
   Genes: CP000822_1_1751 or CP000822_1_2647

9. (3R)-3-Hydroxybutanoyl-[acyl-carrier-protein] hydro-lyase, EC 4.2.1.59
   D-3-Hydroxyhexanoyl-[acp] <=> H2O + (2E)-Hexenoyl-[acp]  (cytosol)
   Genes: CP000822_1_1751 or CP000822_1_2647 or CP000822_1_2785 or CP000822_1_983

10. Hexanoyl-[acyl-carrier protein]:malonyl-CoA C-acyltransferase(decarboxylating, oxoacyl- and enoyl-reducing), EC 1.3.1.9
   H+ + NADH + (2E)-Hexenoyl-[acp] => NAD + Hexanoyl-ACP  (cytosol)
   Genes: CP000822_1_1146 or CP000822_1_2785 or CP000822_1_983

11. hexanoyl-[acyl-carrier protein]:malonyl-[acyl-carrier-protein] C-acyltransferase (decarboxylating), EC 2.3.1.179, 2.3.1.41
   H+ + Hexanoyl-ACP + Malonyl-acyl-carrierprotein- => CO2 + 3-oxooctanoyl-acp + ACP  (cytosol)
   Genes: CP000822_1_1628 or CP000822_1_1632 or CP000822_1_2785 or CP000822_1_380 or CP000822_1_4089 or CP000822_1_720 or CP000822_1_983

12. (3R)-3-Hydroxyoctanoyl-[acyl-carrier-protein]:NADP+ oxidoreductase, EC 1.1.1.100
   NADP + (R)-3-Hydroxyoctanoyl-[acyl-carrier protein] <=> H+ + NADPH + 3-oxooctanoyl-acp  (cytosol)
   Genes: CP000822_1_1630 or CP000822_1_2785 or CP000822_1_4088 or CP000822_1_983

13. (3R)-3-Hydroxypalmitoyl-[acyl-carrier-protein] hydro-lyase, EC 4.2.1.59
   R-3-hydroxypalmitoyl-acyl-carrierprotein- <=> H2O + (2E)-Hexadecenoyl-[acp]  (cytosol)
   Genes: CP000822_1_1751 or CP000822_1_2647 or CP000822_1_2785 or CP000822_1_983

14. Hexadecanoyl-[acyl-carrier protein]:malonyl-CoA C-acyltransferase(decarboxylating, oxoacyl- and enoyl-reducing), EC 1.3.1.9
   H+ + NADH + (2E)-Hexadecenoyl-[acp] => NAD + hexadecanoyl-acp  (cytosol)
   Genes: CP000822_1_1146 or CP000822_1_2785 or CP000822_1_983

15. trans hexadecenoyl-[acp] reductase, EC 1.3.1.9
   H+ + NADH + (2E)-Hexadecenoyl-[acp] => NAD + Palmitoyl-ACP  (cytosol)
   Genes: CP000822_1_1146

16. 3-oxoacyl-[acyl-carrier-protein] synthase (n-C18:0), EC 2.3.1.179, 2.3.1.41
   H+ + Malonyl-acyl-carrierprotein- + Palmitoyl-ACP => CO2 + ACP + 3-Oxooctadecanoyl-[acyl-carrier protein]  (cytosol)
   Genes: CP000822_1_1628 or CP000822_1_380 or CP000822_1_4089 or CP000822_1_720

17. 3-oxoacyl-[acyl-carrier-protein] reductase (n-C18:0), EC 1.1.1.100
   H+ + NADPH + 3-Oxooctadecanoyl-[acyl-carrier protein] <=> NADP + R-3-Hydroxyoctadecanoyl-acyl-carrierprotein-  (cytosol)
   Genes: CP000822_1_1630 or CP000822_1_4088

18. 3-hydroxyacyl-[acyl-carrier-protein] dehydratase (n-C18:0), EC 4.2.1.59
   R-3-Hydroxyoctadecanoyl-acyl-carrierprotein- => H2O + trans-octadec-2-enoyl-[acyl-carrier protein]  (cytosol)
   Genes: CP000822_1_1751 or CP000822_1_2647

19. (3R)-3-Hydroxybutanoyl-[acyl-carrier-protein] hydro-lyase, EC 4.2.1.59
   (R)-3-Hydroxyoctanoyl-[acyl-carrier protein] => H2O + (2E)-Octenoyl-[acp]  (cytosol)
   Genes: CP000822_1_1751 or CP000822_1_2647 or CP000822_1_2785 or CP000822_1_983

20. Octanoyl-[acyl-carrier protein]:malonyl-CoA C-acyltransferase(decarboxylating, oxoacyl- and enoyl-reducing), EC 1.3.1.9
   H+ + NADH + (2E)-Octenoyl-[acp] => NAD + Octanoyl-ACP  (cytosol)
   Genes: CP000822_1_1146 or CP000822_1_2785 or CP000822_1_983

21. Octanoyl-[acyl-carrier protein]:malonyl-[acyl-carrier-protein] C-acyltransferase (decarboxylating), EC 2.3.1.179, 2.3.1.41
   H+ + Octanoyl-ACP + Malonyl-acyl-carrierprotein- => CO2 + 3-oxodecanoyl-acp + ACP  (cytosol)
   Genes: CP000822_1_1628 or CP000822_1_1632 or CP000822_1_2785 or CP000822_1_380 or CP000822_1_4089 or CP000822_1_720 or CP000822_1_983

22. (3R)-3-Hydroxydecanoyl-[acyl-carrier-protein]:NADP+ oxidoreductase, EC 1.1.1.100
   H+ + NADPH + 3-oxodecanoyl-acp => NADP + (R)-3-Hydroxydecanoyl-[acyl-carrier protein]  (cytosol)
   Genes: CP000822_1_1630 or CP000822_1_2785 or CP000822_1_4088 or CP000822_1_983

23. (3R)-3-Hydroxybutanoyl-[acyl-carrier-protein] hydro-lyase, EC 4.2.1.59
   (R)-3-Hydroxydecanoyl-[acyl-carrier protein] <=> H2O + (2E)-Decenoyl-[acp]  (cytosol)
   Genes: CP000822_1_1751 or CP000822_1_2647 or CP000822_1_2785 or CP000822_1_983

24. Decanoyl-[acyl-carrier protein]:malonyl-CoA C-acyltransferase(decarboxylating, oxoacyl- and enoyl-reducing), EC 1.3.1.9
   H+ + NADH + (2E)-Decenoyl-[acp] => NAD + Decanoyl-ACP  (cytosol)
   Genes: CP000822_1_1146 or CP000822_1_2785 or CP000822_1_983

25. Decanoyl-[acyl-carrier protein]:malonyl-[acyl-carrier-protein] C-acyltransferase (decarboxylating), EC 2.3.1.179, 2.3.1.41
   H+ + Decanoyl-ACP + Malonyl-acyl-carrierprotein- => CO2 + 3-oxododecanoyl-acp + ACP  (cytosol)
   Genes: CP000822_1_1628 or CP000822_1_1632 or CP000822_1_2785 or CP000822_1_380 or CP000822_1_4089 or CP000822_1_720 or CP000822_1_983

26. (3R)-3-Hydroxydodecanoyl-[acyl-carrier-protein]:NADP+ oxidoreductase, EC 1.1.1.100
   NADP + D-3-Hydroxydodecanoyl-[acp] <=> H+ + NADPH + 3-oxododecanoyl-acp  (cytosol)
   Genes: CP000822_1_1630 or CP000822_1_2785 or CP000822_1_4088 or CP000822_1_983

27. (3R)-3-Hydroxypalmitoyl-[acyl-carrier-protein] hydro-lyase, EC 4.2.1.59
   HMA <=> H2O + (2E)-Tetradecenoyl-[acp]  (cytosol)
   Genes: CP000822_1_1751 or CP000822_1_2647 or CP000822_1_2785 or CP000822_1_983

28. Tetradecanoyl-[acyl-carrier protein]:malonyl-CoA C-acyltransferase(decarboxylating, oxoacyl- and enoyl-reducing), EC 1.3.1.9
   H+ + NADH + (2E)-Tetradecenoyl-[acp] => NAD + Myristoyl-ACP  (cytosol)
   Genes: CP000822_1_1146 or CP000822_1_2785 or CP000822_1_983

29. Tetradecanoyl-[acyl-carrier protein]:malonyl-[acyl-carrier-protein] C-acyltransferase (decarboxylating), EC 2.3.1.179, 2.3.1.41
   H+ + Myristoyl-ACP + Malonyl-acyl-carrierprotein- => CO2 + 3-oxohexadecanoyl-acp + ACP  (cytosol)
   Genes: CP000822_1_1628 or CP000822_1_1632 or CP000822_1_2785 or CP000822_1_380 or CP000822_1_4089 or CP000822_1_720 or CP000822_1_983

30. (3R)-3-Hydroxypalmitoyl-[acyl-carrier-protein]:NADP+ oxidoreductase, EC 1.1.1.100
   NADP + R-3-hydroxypalmitoyl-acyl-carrierprotein- <=> H+ + NADPH + 3-oxohexadecanoyl-acp  (cytosol)
   Genes: CP000822_1_1630 or CP000822_1_2785 or CP000822_1_4088 or CP000822_1_983

31. (3R)-3-Hydroxybutanoyl-[acyl-carrier protein]:NADP+ oxidoreductase, EC 1.1.1.100
   NADP + (R)-3-Hydroxybutanoyl-[acyl-carrier protein] <=> H+ + NADPH + Acetoacetyl-ACP  (cytosol)
   Genes: CP000822_1_1630 or CP000822_1_2785 or CP000822_1_4088 or CP000822_1_983

32. Acyl-[acyl-carrier-protein]:malonyl-[acyl-carrier-protein] C-acyltransferase (decarboxylating), EC 2.3.1.179, 2.3.1.41
   H+ + Malonyl-acyl-carrierprotein- + Acetyl-ACP => CO2 + Acetoacetyl-ACP + ACP  (cytosol)
   Genes: CP000822_1_1628 or CP000822_1_1632 or CP000822_1_2785 or CP000822_1_380 or CP000822_1_4089 or CP000822_1_720 or CP000822_1_983

33. 4-methyl-3-oxo-hexanoyl-ACP:NADP+ oxidoreductase, EC 1.1.1.100
   H+ + NADPH + 4-methyl-3-oxo-hexanoyl-ACP <=> NADP + 4-methyl-3-hydroxy-hexanoyl-ACP  (cytosol)
   Genes: CP000822_1_1630 or CP000822_1_4088

34. 6-methyl-3-oxo-octanoyl-ACP:NADP+ oxidoreductase, EC 1.1.1.100
   H+ + NADPH + 6-methyl-3-oxo-octanoyl-ACP <=> NADP + 6-methyl-3-hydroxy-octanoyl-ACP  (cytosol)
   Genes: CP000822_1_1630 or CP000822_1_4088

35. 8-methyl-3-oxo-decanoyl-ACP:NADP+ oxidoreductase, EC 1.1.1.100
   H+ + NADPH + 8-methyl-3-oxo-decanoyl-ACP <=> NADP + 8-methyl-3-hydroxy-decanoyl-ACP  (cytosol)
   Genes: CP000822_1_1630 or CP000822_1_4088

36. 10-methyl-3-oxo-dodecanoyl-ACP:NADP+ oxidoreductase, EC 1.1.1.100
   H+ + NADPH + 10-methyl-3-oxo-dodecanoyl-ACP <=> NADP + 10-methyl-3-hydroxy-dodecanoyl-ACP  (cytosol)
   Genes: CP000822_1_1630 or CP000822_1_4088

37. 12-methyl-3-oxo-tetra-decanoyl-ACP:NADP+ oxidoreductase, EC 1.1.1.100
   H+ + NADPH + 12-methyl-3-oxo-tetra-decanoyl-ACP <=> NADP + 12-methyl-3-hydroxy-tetra-decanoyl-ACP  (cytosol)
   Genes: CP000822_1_1630 or CP000822_1_4088

38. 14-methyl-3-oxo-hexa-decanoyl-ACP:NADP+ oxidoreductase, EC 1.1.1.100
   H+ + NADPH + 14-methyl-3-oxo-hexa-decanoyl-ACP <=> NADP + 14-methyl-3-hydroxy-hexa-decanoyl-ACP  (cytosol)
   Genes: CP000822_1_1630 or CP000822_1_4088

39. 5-methyl-3-oxo-hexanoyl-ACP:NADP+ oxidoreductase, EC 1.1.1.100
   H+ + NADPH + 5-methyl-3-oxo-hexanoyl-ACP <=> NADP + 5-methyl-3-hydroxy-hexanoyl-ACP  (cytosol)
   Genes: CP000822_1_1630 or CP000822_1_4088

40. 7-methyl-3-oxo-octanoyl-ACP:NADP+ oxidoreductase, EC 1.1.1.100
   H+ + NADPH + 7-methyl-3-oxo-octanoyl-ACP <=> NADP + 7-methyl-3-hydroxy-octanoyl-ACP  (cytosol)
   Genes: CP000822_1_1630 or CP000822_1_4088

41. 9-methyl-3-oxo-decanoyl-ACP:NADP+ oxidoreductase, EC 1.1.1.100
   H+ + NADPH + 9-methyl-3-oxo-decanoyl-ACP <=> NADP + 9-methyl-3-hydroxy-decanoyl-ACP  (cytosol)
   Genes: CP000822_1_1630 or CP000822_1_4088

42. 11-methyl-3-oxo-dodecanoyl-ACP:NADP+ oxidoreductase, EC 1.1.1.100
   H+ + NADPH + 11-methyl-3-oxo-dodecanoyl-ACP <=> NADP + 11-methyl-3-hydroxy-dodecanoyl-ACP  (cytosol)
   Genes: CP000822_1_1630 or CP000822_1_4088

43. 13-methyl-3-oxo-tetra-decanoyl-ACP:NADP+ oxidoreductase, EC 1.1.1.100
   H+ + NADPH + 13-methyl-3-oxo-tetra-decanoyl-ACP <=> NADP + 13-methyl-3-hydroxy-tetra-decanoyl-ACP  (cytosol)
   Genes: CP000822_1_1630 or CP000822_1_4088

44. 15-methyl-3-oxo-hexa-decanoyl-ACP:NADP+ oxidoreductase, EC 1.1.1.100
   H+ + NADPH + 15-methyl-3-oxo-hexa-decanoyl-ACP <=> NADP + 15-methyl-3-hydroxy-hexa-decanoyl-ACP  (cytosol)
   Genes: CP000822_1_1630 or CP000822_1_4088

45. 4-methyl-3-oxo-pentanoyl-ACP:NADP+ oxidoreductase, EC 1.1.1.100
   H+ + NADPH + 4-methyl-3-oxo-pentanoyl-ACP <=> NADP + 4-methyl-3-hydroxy-pentanoyl-ACP  (cytosol)
   Genes: CP000822_1_1630 or CP000822_1_4088

46. 6-methyl-3-oxo-heptanoyl-ACP:NADP+ oxidoreductase, EC 1.1.1.100
   H+ + NADPH + 6-methyl-3-oxo-heptanoyl-ACP <=> NADP + 6-methyl-3-hydroxy-heptanoyl-ACP  (cytosol)
   Genes: CP000822_1_1630 or CP000822_1_4088

47. 8-methyl-3-oxo-nonanoyl-ACP:NADP+ oxidoreductase, EC 1.1.1.100
   H+ + NADPH + 8-methyl-3-oxo-nonanoyl-ACP <=> NADP + 8-methyl-3-hydroxy-nonanoyl-ACP  (cytosol)
   Genes: CP000822_1_1630 or CP000822_1_4088

48. 10-methyl-3-oxo-undecanoyl-ACP:NADP+ oxidoreductase, EC 1.1.1.100
   H+ + NADPH + 10-methyl-3-oxo-undecanoyl-ACP <=> NADP + 10-methyl-3-hydroxy-undecanoyl-ACP  (cytosol)
   Genes: CP000822_1_1630 or CP000822_1_4088

49. 12-methyl-3-oxo-tridecanoyl-ACP:NADP+ oxidoreductase, EC 1.1.1.100
   H+ + NADPH + 12-methyl-3-oxo-tridecanoyl-ACP <=> NADP + 12-methyl-3-hydroxy-tridecanoyl-ACP  (cytosol)
   Genes: CP000822_1_1630 or CP000822_1_4088

50. 14-methyl-3-oxo-pentadecanoyl-ACP:NADP+ oxidoreductase, EC 1.1.1.100
   H+ + NADPH + 14-methyl-3-oxo-pentadecanoyl-ACP <=> NADP + 14-methyl-3-hydroxy-pentadecanoyl-ACP  (cytosol)
   Genes: CP000822_1_1630 or CP000822_1_4088

51. 3-Hydroxyoctodecanoyl-ACP:NADP+ oxidoreductase, EC 1.1.1.100
   H+ + NADPH + 3-Oxooctodecanoyl-ACP <=> NADP + 3-Hydroxyoctodecanoyl-ACP  (cytosol)
   Genes: CP000822_1_1630 or CP000822_1_4088

52. acyl-[acyl-carrier-protein]:NAD+ oxidoreductase, EC 1.3.1.9
   H+ + NADH + trans-2,3-Dehydroacyl-[acyl-carrier protein] => NAD + Acyl-[acyl-carrier protein]  (cytosol)
   Genes: CP000822_1_1146

53. (3R)-3-Hydroxypalmitoyl-[acyl-carrier protein] hydro-lyase, EC 4.2.1.59
   R-3-hydroxypalmitoyl-acyl-carrierprotein- <=> H2O + 2-Hexadecenoyl-[acyl-carrier protein]  (cytosol)
   Genes: CP000822_1_1751 or CP000822_1_2647

54. rxn07579, EC 1.3.1.9
   H+ + NADH + (2E)-Octadecenoyl-[acp] => NAD + Stearoyl-[acyl-carrier protein]  (cytosol)
   Genes: CP000822_1_1146

55. 3-oxoacyl-[acyl-carrier-protein] synthase (n-C12:1), EC 2.3.1.179, 2.3.1.41
   H+ + Malonyl-acyl-carrierprotein- + cis-dec-3-enoyl-[acyl-carrier protein] => CO2 + ACP + 3-oxo-cis-dodec-5-enoyl-[acyl-carrier protein]  (cytosol)
   Genes: CP000822_1_1628 or CP000822_1_380 or CP000822_1_4089 or CP000822_1_720

56. 3-oxoacyl-[acyl-carrier-protein] reductase (n-C12:1), EC 1.1.1.100
   H+ + NADPH + 3-oxo-cis-dodec-5-enoyl-[acyl-carrier protein] <=> NADP + (R)-3-hydroxy-cis-dodec-5-enoyl-[acyl-carrier protein]  (cytosol)
   Genes: CP000822_1_1630 or CP000822_1_4088

57. 3-hydroxyacyl-[acyl-carrier-protein] dehydratase (n-C12:1), EC 4.2.1.59
   (R)-3-hydroxy-cis-dodec-5-enoyl-[acyl-carrier protein] => H2O + trans-3-cis-5-dodecenoyl-[acyl-carrier protein]  (cytosol)
   Genes: CP000822_1_1751 or CP000822_1_2647

58. enoyl-[acyl-carrier-protein] reductase (NADH) (n-C12:1), EC 1.3.1.9
   H+ + NADH + trans-3-cis-5-dodecenoyl-[acyl-carrier protein] <=> NAD + cis-dodec-5-enoyl-[acyl-carrier protein]  (cytosol)
   Genes: CP000822_1_1146

59. 3-oxoacyl-[acyl-carrier-protein] synthase (n-C14:1), EC 2.3.1.179, 2.3.1.41
   H+ + Malonyl-acyl-carrierprotein- + cis-dodec-5-enoyl-[acyl-carrier protein] => CO2 + ACP + 3-oxo-cis-myristol-7-eoyl-[acyl-carrier protein]  (cytosol)
   Genes: CP000822_1_1628 or CP000822_1_380 or CP000822_1_4089 or CP000822_1_720

60. 3-oxoacyl-[acyl-carrier-protein] reductase (n-C14:1), EC 1.1.1.100
   H+ + NADPH + 3-oxo-cis-myristol-7-eoyl-[acyl-carrier protein] <=> NADP + (R)-3-hydroxy-cis-myristol-7-eoyl-[acyl-carrier protein]  (cytosol)
   Genes: CP000822_1_1630 or CP000822_1_4088

61. 3-hydroxyacyl-[acyl-carrier-protein] dehydratase (n-C14:1), EC 4.2.1.59
   (R)-3-hydroxy-cis-myristol-7-eoyl-[acyl-carrier protein] => H2O + trans-3-cis-7-myristoleoyl-[acyl-carrier protein]  (cytosol)
   Genes: CP000822_1_1751 or CP000822_1_2647

62. enoyl-[acyl-carrier-protein] reductase (NADH) (n-C14:1), EC 1.3.1.9
   H+ + NADH + trans-3-cis-7-myristoleoyl-[acyl-carrier protein] <=> NAD + Tetradecenoyl-ACP  (cytosol)
   Genes: CP000822_1_1146

63. 3-oxoacyl-[acyl-carrier-protein] synthase (n-C16:1), EC 2.3.1.179, 2.3.1.41
   H+ + Malonyl-acyl-carrierprotein- + Tetradecenoyl-ACP => CO2 + ACP + 3-oxo-cis-palm-9-eoyl-[acyl-carrier protein]  (cytosol)
   Genes: CP000822_1_1628 or CP000822_1_380 or CP000822_1_4089 or CP000822_1_720

64. 3-oxoacyl-[acyl-carrier-protein] reductase (n-C16:1), EC 1.1.1.100
   H+ + NADPH + 3-oxo-cis-palm-9-eoyl-[acyl-carrier protein] <=> NADP + (R)-3-hydroxy-cis-palm-9-eoyl-[acyl-carrier protein]  (cytosol)
   Genes: CP000822_1_1630 or CP000822_1_4088

65. 3-hydroxyacyl-[acyl-carrier-protein] dehydratase (n-C16:1), EC 4.2.1.59
   (R)-3-hydroxy-cis-palm-9-eoyl-[acyl-carrier protein] => H2O + trans-3-cis-9-palmitoleoyl-[acyl-carrier protein]  (cytosol)
   Genes: CP000822_1_1751 or CP000822_1_2647

66. enoyl-[acyl-carrier-protein] reductase (NADH) (n-C16:1), EC 1.3.1.9
   H+ + NADH + trans-3-cis-9-palmitoleoyl-[acyl-carrier protein] <=> NAD + Hexadecenoyl-ACP  (cytosol)
   Genes: CP000822_1_1146

67. 3-oxoacyl-[acyl-carrier-protein] synthase (n-C18:1), EC 2.3.1.179, 2.3.1.41
   H+ + Malonyl-acyl-carrierprotein- + Hexadecenoyl-ACP => CO2 + ACP + 3-oxo-cis-vacc-11-enoyl-[acyl-carrier protein]  (cytosol)
   Genes: CP000822_1_1628 or CP000822_1_380 or CP000822_1_4089 or CP000822_1_720

68. 3-oxoacyl-[acyl-carrier-protein] reductase (n-C18:1), EC 1.1.1.100
   H+ + NADPH + 3-oxo-cis-vacc-11-enoyl-[acyl-carrier protein] <=> NADP + (R)-3-hydroxy-cis-vacc-11-enoyl-[acyl-carrier protein]  (cytosol)
   Genes: CP000822_1_1630 or CP000822_1_4088

69. 3-hydroxyacyl-[acyl-carrier-protein] dehydratase (n-C18:1), EC 4.2.1.59
   (R)-3-hydroxy-cis-vacc-11-enoyl-[acyl-carrier protein] => H2O + trans-3-cis-11-vacceoyl-[acyl-carrier protein]  (cytosol)
   Genes: CP000822_1_1751 or CP000822_1_2647

70. enoyl-[acyl-carrier-protein] reductase (NADH) (n-C18:1), EC 1.3.1.9
   H+ + NADH + trans-3-cis-11-vacceoyl-[acyl-carrier protein] <=> NAD + Octadecenoyl-ACP  (cytosol)
   Genes: CP000822_1_1146

71. b-ketoacyl synthetase (Iso-C14:0), EC 2.3.1.179, 2.3.1.41
   12 H+ + 8 NADPH + 4 Malonyl-acyl-carrierprotein- + Iso-C6:0 ACP => 4 H2O + 4 CO2 + 8 NADP + 4 ACP + Iso-C14:0 ACP  (cytosol)
   Genes: CP000822_1_1628 or CP000822_1_380 or CP000822_1_4089 or CP000822_1_720

72. b-ketoacyl synthetase (Iso-C15:0), EC 2.3.1.179, 2.3.1.41
   12 H+ + 8 NADPH + 4 Malonyl-acyl-carrierprotein- + Iso-C7:0 ACP => 4 H2O + 4 CO2 + 8 NADP + 4 ACP + iso-C15:0 ACP  (cytosol)
   Genes: CP000822_1_1628 or CP000822_1_380 or CP000822_1_4089 or CP000822_1_720

73. b-ketoacyl synthetase (C15:0), EC 2.3.1.179, 2.3.1.41
   15 H+ + 10 NADPH + 5 Malonyl-acyl-carrierprotein- + Fatty Acid (n-C5:0 ACP) => 5 H2O + 5 CO2 + 10 NADP + 5 ACP + pentadecanoyl-ACP (n-C15:0ACP)  (cytosol)
   Genes: CP000822_1_1628 or CP000822_1_380 or CP000822_1_4089 or CP000822_1_720

74. b-ketoacyl synthetase (Iso-C16:0), EC 2.3.1.179, 2.3.1.41
   15 H+ + 10 NADPH + 5 Malonyl-acyl-carrierprotein- + Iso-C6:0 ACP => 5 H2O + 5 CO2 + 10 NADP + 5 ACP + Iso-C16:0 ACP  (cytosol)
   Genes: CP000822_1_1628 or CP000822_1_380 or CP000822_1_4089 or CP000822_1_720

75. b-ketoacyl synthetase (C17:0), EC 2.3.1.179, 2.3.1.41
   18 H+ + 12 NADPH + 6 Malonyl-acyl-carrierprotein- + Fatty Acid (n-C5:0 ACP) => 6 H2O + 6 CO2 + 12 NADP + 6 ACP + heptadecanoyl-ACP (n-C17:0ACP)  (cytosol)
   Genes: CP000822_1_1628 or CP000822_1_380 or CP000822_1_4089 or CP000822_1_720